Model Exported from COBRA Toolbox (LucaKristinas/msc-thesis-metabolism-to-ecology): Arginine Proline Metabolism
Organism: an organism or community that the file does not name
15 reactions and 17 genes.

reaction | equation | compartment | EC | gene rule | PMID
CBPS: carbamoyl-phosphate synthase (glutamine-hydrolysing) | 2 ATP + L-Glutamine + H2O + Bicarbonate -> 2 ADP + 2 H+ + Phosphate + L-Glutamate + Carbamoyl phosphate | cytosol | 6.3.5.5 | I3242_07210 and I3242_07205 | -
OCBT: ornithine carbamoyltransferase | Carbamoyl phosphate + Ornithine <-> H+ + Phosphate + L-Citrulline | cytosol | 2.1.3.3 | I3242_02890 | -
ARGSS: argininosuccinate synthase | ATP + L-Aspartate + L-Citrulline -> H+ + AMP + Diphosphate + N(omega)-(L-Arginino)succinate | cytosol | 6.3.4.5 | I3242_02900 | -
ARGSL: argininosuccinate lyase | N(omega)-(L-Arginino)succinate <-> Fumarate + L-Arginine | cytosol | 4.3.2.1 | I3242_02910 | -
ARGTRS: Arginyl-tRNA synthetase | ATP + L-Arginine + tRNA(Arg) -> AMP + Diphosphate + L-Arginyl-tRNA(Arg) | cytosol | 6.1.1.19 | I3242_09190 | -
ACGS: N-acetylglutamate synthase | L-Glutamate + Acetyl-CoA -> H+ + N-Acetyl-L-glutamate + CoA | cytosol | 2.3.1.1 | I3242_02875 | -
ACOTA: acetylornithine transaminase | 2-Oxoglutarate + N2-Acetyl-L-ornithine <-> L-Glutamate + N-Acetyl-L-glutamate 5-semialdehyde | cytosol | 2.6.1.11 | I3242_02885 | -
GLU5K: glutamate 5-kinase | ATP + L-Glutamate -> ADP + L-Glutamate 5-phosphate | cytosol | 2.7.2.11 | I3242_09125 | -
G5SD: glutamate-5-semialdehyde dehydrogenase | H+ + NADPH + L-Glutamate 5-phosphate -> Phosphate + NADP+ + L-Glutamate 5-semialdehyde | cytosol | 1.2.1.41 | I3242_03035 | -
G5SADr: L-glutamate 5-semialdehyde dehydratase, reversible | L-Glutamate 5-semialdehyde <-> H2O + H+ + 1-Pyrroline-5-carboxylate | cytosol | - | - | -
P5CR: pyrroline-5-carboxylate reductase | 2 H+ + 1-Pyrroline-5-carboxylate + NADPH -> NADP+ + L-Proline | cytosol | 1.5.1.2 | I3242_03600 | -
PROTRS: Prolyl-tRNA synthetase | ATP + L-Proline + tRNA(Pro) -> AMP + Diphosphate + L-Prolyl-tRNA(Pro) | cytosol | 6.1.1.15 | I3242_07985 | -
SPMS: Spermidine synthase | S-Adenosylmethionamide + Putrescine -> H+ + 5-Methylthioadenosine + Spermidine | cytosol | 2.5.1.16 | I3242_06470 | -
MTAN: methylthioadenosine nucleosidase | H2O + 5-Methylthioadenosine -> 5-Methylthio-D-ribose + Adenine | cytosol | 3.2.2.16 | I3242_01530 | -
EHGLAT: L-erythro-4-Hydroxyglutamate:2-oxoglutarate aminotransferase | 2-Oxoglutarate + L-erythro-4-Hydroxyglutamate -> L-Glutamate + 4-Hydroxy-2-oxoglutarate | cytosol | 2.6.1.1 | I3242_04280 or I3242_09120 or I3242_00060 | -

Genes: I3242_07210, I3242_07205, I3242_03600, I3242_02910, I3242_07985, I3242_02900, I3242_02875, I3242_02890, I3242_02885, I3242_03035, I3242_01530, I3242_09125, I3242_09190, I3242_06470, I3242_04280, I3242_09120, I3242_00060